KEGGMatrix (TheMEMOLab/SalmonMicrobialGenomeAtlas_SMGA): Penicillin and cephalosporin biosynthesis
Organism: an organism or community that the file does not name
17 reactions.
The model file names no subsystems; reactions are grouped by the subsystem or pathway that their identifiers have in BiGG, VMH, KEGG or MetaCyc, so a group may be only a fragment of its pathway.

- H2O + Cephalosporin C <-> ac + Deacetylcephalosporin C in the cytosol. Cephalosporin-C acetylhdrolase, no gene assigned.
- CoA + Cephalosporin C <-> Acetyl-CoA + Deacetylcephalosporin C in the cytosol. acetyl-CoA:deacetylcephalosporin-C O-acetyltransferase, no gene assigned.
- CO2 + succ + Deacetylcephalosporin C <-> O2 + akg + DAOC in the cytosol. rxn03544, no gene assigned.
- O2 + akg + Penicillin N <-> H2O + CO2 + succ + DAOC in the cytosol. penicillin-N,2-oxoglutarate:oxygen oxidoreductase (ring-expanding), no gene assigned.
- O2 + akg + O-Carbamoyl-deacetylcephalosporin C <-> CO2 + succ + 7a-Hydroxy-o-carbamoyl-deacetylcephalosporin C in the cytosol. rxn03614, no gene assigned.
- S-Adenosyl-L-homocysteine + Cephamycin C <-> amet + 7a-Hydroxy-o-carbamoyl-deacetylcephalosporin C in the cytosol. rxn03615, no gene assigned.
- akg + Cephalosporin C <-> glu-D + 7-(5-Carboxyl-5-oxopentanyl)aminocephalosporinate in the cytosol. cephalosporin-C:2-oxoglutarate aminotransferase, no gene assigned.
- H2O + O2 + Cephalosporin C <-> NH3 + h2o2 + 7-(5-Carboxyl-5-oxopentanyl)aminocephalosporinate in the cytosol. cephalosporin C:oxygen oxidoreductase (deaminating), no gene assigned.
- h2o2 + 7-(5-Carboxyl-5-oxopentanyl)aminocephalosporinate <-> H2O + CO2 + 7-Glutarylaminocephalosporanate in the cytosol. rxn05111, no gene assigned.
- H2O + 7-Glutarylaminocephalosporanate <-> Glutarate + 7-ACA in the cytosol. (7R)-7-(4-carboxybutanamido)cephalosporanate amidohydrolase, no gene assigned.
- cbp + Deacetylcephalosporin C <-> Phosphate + O-Carbamoyl-deacetylcephalosporin C in the cytosol. rxn03545, no gene assigned.
- H2O + Penam <-> Carboxylic acid + 6-Aminopenicillanate in the cytosol. Penicillin amidohydrolase, no gene assigned.
- Isopenicillin N <-> Penicillin N in the cytosol. rxn02896, no gene assigned.
- H2O + 3 ATP C10H12N5O13P3 + L-Cysteine + L-Valine + L-2-Aminoadipate <-> 3 Diphosphate + 3 AMP C10H12N5O7P + ACV in the cytosol. L-2-aminohexanedioate:L-cysteine:L-valine ligase (AMP-forming,, no gene assigned.
- O2 + ACV <-> 2 H2O + Isopenicillin N in the cytosol. rxn03327, no gene assigned.
- H2O + Acyl-CoA + Isopenicillin N <-> CoA + L-2-Aminoadipate + Penam in the cytosol. Acyl-CoA:isopenicillin N N-acyltransferase, no gene assigned.
- H2O + Penam <-> Penicilloic acid in the cytosol. Penicillin hydrolase, no gene assigned.